SRR9275185.asm1 (Gibbons-Lab/2021_microbiome_course_data): Nucleotides
Organism: an organism or community that the file does not name
3 reactions and 1 gene.
The model file names no subsystems; reactions are grouped by the subsystem or pathway that their identifiers have in BiGG, VMH, KEGG or MetaCyc, so a group may be only a fragment of its pathway.

reaction | equation | compartment | EC | gene rule | PMID
Adenylate kinase (d form) | DAMP + DATP <-> 2 DADP | cytosol | - | k141_28_82 | -
Adenylate kinase | CMP + CTP <-> 2 CDP | cytosol | - | k141_28_82 | -
Adenylate kinase | CTP + DCMP <-> CDP + DCDP | cytosol | - | k141_28_82 | -